Asparagine Biosynthesis (SMP0403888)

Organism: Escherichia coli O26:H11 str. 11368
Category: Metabolite Pathway / Metabolic
Propagated by homology from SMP0000833

Description
Asparagine is an amino acid used in protein synthesis, specifically the biosynthesis of glycoproteins. In E.coli, L-asparagine can be synthesized from L-aspartic acid by either utilizing asparagine synthetase B with L-glutamine or ammonia. Both reactions are driven by ATP however the reaction with ammonia utilizes both asparagine synthetase B and aspartate-ammonia ligase.

References
PMID 1973930, PMID 8905232, PMID 9278503, PMID 6117826, PMID 6357950, PMID 7686882, PMID 3897210, PMID 3521591, PMID 6378205, PMID 16738553, PMID 2670682, PMID 9097039, PMID 2407723, PMID 2144836